Phenylalanine metabolism in Enterococcus faecalis UAA906
Subsystem of AGORA2 Enterococcus faecalis UAA906, a genome-scale metabolic model of Enterococcus faecalis UAA906, version 2.01. It holds 11 reactions and 13 genes.

reaction | equation | compartment | EC | gene rule | PMID
DDPA: 3-deoxy-D-arabino-heptulosonate 7-phosphate synthetase | D-Erythrose 4-phosphate + H2O + Phosphoenolpyruvate => 2-Dehydro-3-deoxy-D-arabino-heptonate 7-phosphate + phosphate | cytosol | 4.1.2.15 | unknown genes and SCQ_RS10310 | -
DHQS: 3-dehydroquinate synthase | 2-Dehydro-3-deoxy-D-arabino-heptonate 7-phosphate => 3-Dehydroquinate + phosphate | cytosol | 4.2.3.4 | SCQ_RS10315 | -
DHQTi: 3-dehydroquinate dehydratase, irreversible | 3-Dehydroquinate => 3-Dehydroshikimate + H2O | cytosol | 4.2.1.10 | SCQ_RS11105 | -
SHK3Dr: shikimate dehydrogenase | 3-Dehydroshikimate + H+ + NADPH <=> NADP+ + Shikimate | cytosol | 1.1.1.25 | SCQ_RS10305 | -
SHKK: shikimate kinase | ATP + Shikimate => ADP + H+ + Shikimate 5-phosphate | cytosol | 2.7.1.71 | 1157375.3.1425_1.peg | -
PSCVT: 3-phosphoshikimate 1-carboxyvinyltransferase | Phosphoenolpyruvate + Shikimate 5-phosphate <=> 5-O-(1-Carboxyvinyl)-3-phosphoshikimate + phosphate | cytosol | 2.5.1.19 | 1157375.3.1424.peg | -
CHORS: chorismate synthase | 5-O-(1-Carboxyvinyl)-3-phosphoshikimate => chorismate + phosphate | cytosol | 4.2.3.5 | 1157375.3.1422.peg | -
CHORM: chorismate mutase | chorismate => Prephenate | cytosol | 5.4.99.5 | 1157375.3.258_10.peg | -
LARGNAT: L-arogenate:2-oxoglutarate aminotransferase | L-Arogenate + Oxaloacetate <=> L-aspartate + Prephenate | cytosol | 2.6.1.57 | 1157375.3.1554_18.peg or 1157375.3.169_21.peg or 1157375.3.1933_21.peg or 1157375.3.677_21.peg | -
PPNDH: prephenate dehydratase | H+ + Prephenate => CO2 + H2O + keto-phenylpyruvate | cytosol | 4.2.1.51 | 1157375.3.1426_13.peg | -
PHETA1: Phenylalanine Transaminase | 2-Oxoglutarate + L-phenylalanine <=> L-glutamate + keto-phenylpyruvate | cytosol | 2.6.1.1, 2.6.1.42, 2.6.1.5, 2.6.1.57, 2.6.1.58, 2.6.1.9 | 1157375.3.1554_18.peg or 1157375.3.169_21.peg or 1157375.3.1933_21.peg or 1157375.3.677_21.peg | -